De Novo Triacylglycerol Biosynthesis TG(22:2(13Z,16Z)/20:3(8Z,11Z,14Z)/22:5(4Z,7Z,10Z,13Z,16Z)) (SMP0161810)

Organism: Bos taurus
Category: Metabolite Pathway / Metabolic
Propagated by homology from SMP0036928

Summary:
A triglyceride (TG, triacylglycerol, TAG, or triacylglyceride) is an ester derived from glycerol and three fatty acids. Triglycerides are the main constituents of body fat in humans and other animals, as well as vegetable fat. They are also present in the blood to enable the bidirectional transference of adipose fat and blood glucose from the liver, and are a major component of human skin oils. (Wikipedia) De novo biosynthesis of triglycerides is also known as the phosphatidic acid pathway, and it is mainly associated with the liver and adipose tissue. All membrane-localized enzymes are coloured dark green in the image. First, dihydroxyacetone phosphate (or glycerone phosphate) from glycolysis is used by the cytosolic enzyme glycerol-3-phosphate dehydrogenase [NAD(+)] to synthesize sn-glycerol 3-phosphate. Second, the mitochondrial outer membrane enzyme glycerol-3-phosphate acyltransferase esterifies an acyl-group to the sn-1 position of sn-glycerol 3-phosphate to form 1-acyl-sn-glycerol 3-phosphate (lysophosphatidic acid or LPA). The next three steps are localized to the endoplasmic reticulum membrane. The enzyme 1-acyl-sn-glycerol-3-phosphate acyltransferase converts LPA into phosphatidic acid (1,2-diacyl-sn-glycerol 3-phosphate) by esterifying an acyl-group to the sn-2 position of the glycerol backbone. Next, magnesium-dependent phosphatidate phosphatase catalyzes the conversion of phosphatidic acid into diacylglycerol. Last, the enzyme diacylglycerol O-acyltransferase synthesizes triacylglycerol from diacylglycerol and a fatty acyl-CoA.

Reactions among these elements:
1. Dihydroxyacetone phosphate + NADH => Glycerol 3-phosphate + NAD; catalyst: Glycerol-3-phosphate dehydrogenase [NAD(+)], cytoplasmic (GPD1)
2. Docosadienoyl-CoA + Glycerol 3-phosphate => Coenzyme A + LysoPA(22:2(13Z,16Z)/0:0); catalyst: Glycerol-3-phosphate acyltransferase (GNPAT)
3. LysoPA(22:2(13Z,16Z)/0:0) + Dihomo-γ-Linolenoyl-CoA => Coenzyme A + PA(22:2(13Z,16Z)/20:3(8Z,11Z,14Z)); catalyst: 1-Acyl-sn-glycerol-3-phosphate acyltransferase
4. PA(22:2(13Z,16Z)/20:3(8Z,11Z,14Z)) + Water => DG(22:2(13Z,16Z)/20:3(8Z,11Z,14Z)/0:0) + Phosphate; catalyst: Phosphatidate phosphatase
5. DG(22:2(13Z,16Z)/20:3(8Z,11Z,14Z)/0:0) + Osbondoyl-CoA => TG(22:2(13Z,16Z)/20:3(8Z,11Z,14Z)/22:5(4Z,7Z,10Z,13Z,16Z)) + Coenzyme A; catalyst: Diacylglycerol O-acyltransferase

Proteins:
Glycerol-3-phosphate dehydrogenase [NAD(+)], cytoplasmic (GPD1, Q5EA88)

Metabolites:
Coenzyme A; DG(22:2(13Z,16Z)/20:3(8Z,11Z,14Z)/0:0); Dihomo-γ-Linolenoyl-CoA; Dihydroxyacetone phosphate; Docosadienoyl-CoA; Glycerol 3-phosphate; Hydrogen Ion; LysoPA(22:2(13Z,16Z)/0:0); NAD; NADH; Osbondoyl-CoA; PA(22:2(13Z,16Z)/20:3(8Z,11Z,14Z)); Phosphate; TG(22:2(13Z,16Z)/20:3(8Z,11Z,14Z)/22:5(4Z,7Z,10Z,13Z,16Z)); Water

References:
PMID 16305752, PMID 16276094, PMID 11860120, PMID 19393038, PMID 11827942, PMID 12077321